A KEGG organism pathway
Organism: Microbacter sp. GSS18 (Prokaryotes > Bacteria > Bacteroidota > Microbacter) (part 1 of 8)
Derived from the reference map by orthology, which does not show that the pathway is active here.

Reaction sequence 1 (genes listed for only part of it):
Step 1: Palmitoyl-CoA <=> trans-Hexadec-2-enoyl-CoA. Palmitoyl-CoA + FAD <=> trans-Hexadec-2-enoyl-CoA + FADH2 (R01279, EC 1.3.3.6, 1.3.8.7, 1.3.8.8). Catalysed by acyl-CoA oxidase: P0L94_15150; acyl-CoA dehydrogenase: P0L94_15045, P0L94_16570; long-chain-acyl-CoA dehydrogenase: P0L94_16575.
Step 2: trans-Hexadec-2-enoyl-CoA <=> (S)-3-Hydroxyhexadecanoyl-CoA. (S)-3-Hydroxyhexadecanoyl-CoA <=> trans-Hexadec-2-enoyl-CoA + H2O (R04738, EC 4.2.1.17). Catalysed by enoyl-CoA hydratase: P0L94_12075; 3-hydroxyacyl-CoA dehydrogenase / enoyl-CoA hydratase / 3-hydroxybutyryl-CoA epimerase: P0L94_16585.
Step 3: (S)-3-Hydroxyhexadecanoyl-CoA <=> 3-Oxopalmitoyl-CoA. (S)-3-Hydroxyhexadecanoyl-CoA + NAD+ <=> 3-Oxopalmitoyl-CoA + NADH + H+ (R04737, EC 1.1.1.35). Catalysed by 3-hydroxyacyl-CoA dehydrogenase / enoyl-CoA hydratase / 3-hydroxybutyryl-CoA epimerase: P0L94_16585.
Step 4: 3-Oxopalmitoyl-CoA <=> Tetradecanoyl-CoA + Acetyl-CoA. Tetradecanoyl-CoA + Acetyl-CoA <=> CoA + 3-Oxopalmitoyl-CoA (R03991, EC 2.3.1.16). Catalysed by acetyl-CoA acyltransferase: P0L94_04910, P0L94_12110.
Step 5: Tetradecanoyl-CoA <=> trans-Tetradec-2-enoyl-CoA. Tetradecanoyl-CoA + FAD <=> trans-Tetradec-2-enoyl-CoA + FADH2 (R03990, EC 1.3.3.6, 1.3.8.7, 1.3.8.8). Catalysed by acyl-CoA oxidase: P0L94_15150; acyl-CoA dehydrogenase: P0L94_15045, P0L94_16570; long-chain-acyl-CoA dehydrogenase: P0L94_16575.
Step 6: trans-Tetradec-2-enoyl-CoA <=> (S)-3-Hydroxytetradecanoyl-CoA. (S)-3-Hydroxytetradecanoyl-CoA <=> trans-Tetradec-2-enoyl-CoA + H2O (R04740, EC 4.2.1.17). Catalysed by enoyl-CoA hydratase: P0L94_12075; 3-hydroxyacyl-CoA dehydrogenase / enoyl-CoA hydratase / 3-hydroxybutyryl-CoA epimerase: P0L94_16585.
Step 7: (S)-3-Hydroxytetradecanoyl-CoA <=> 3-Oxotetradecanoyl-CoA. (S)-3-Hydroxytetradecanoyl-CoA + NAD+ <=> 3-Oxotetradecanoyl-CoA + NADH (R04739, EC 1.1.1.35). Catalysed by 3-hydroxyacyl-CoA dehydrogenase / enoyl-CoA hydratase / 3-hydroxybutyryl-CoA epimerase: P0L94_16585.
Step 8: 3-Oxotetradecanoyl-CoA <=> Lauroyl-CoA + Acetyl-CoA. Lauroyl-CoA + Acetyl-CoA <=> CoA + 3-Oxotetradecanoyl-CoA (R03858, EC 2.3.1.16). Catalysed by acetyl-CoA acyltransferase: P0L94_04910, P0L94_12110.
Step 9: Lauroyl-CoA <=> 2-trans-Dodecenoyl-CoA. Lauroyl-CoA + FAD <=> 2-trans-Dodecenoyl-CoA + FADH2 (R03857, EC 1.3.3.6, 1.3.8.7, 1.3.8.8). Catalysed by acyl-CoA oxidase: P0L94_15150; acyl-CoA dehydrogenase: P0L94_15045, P0L94_16570; long-chain-acyl-CoA dehydrogenase: P0L94_16575.
Step 10: 2-trans-Dodecenoyl-CoA <=> (S)-3-Hydroxydodecanoyl-CoA. (S)-3-Hydroxydodecanoyl-CoA <=> 2-trans-Dodecenoyl-CoA + H2O (R04170, EC 4.2.1.17). Catalysed by enoyl-CoA hydratase: P0L94_12075; 3-hydroxyacyl-CoA dehydrogenase / enoyl-CoA hydratase / 3-hydroxybutyryl-CoA epimerase: P0L94_16585.
Step 11: (S)-3-Hydroxydodecanoyl-CoA <=> 3-Oxododecanoyl-CoA. (S)-3-Hydroxydodecanoyl-CoA + NAD+ <=> 3-Oxododecanoyl-CoA + NADH + H+ (R04741, EC 1.1.1.35). Catalysed by 3-hydroxyacyl-CoA dehydrogenase / enoyl-CoA hydratase / 3-hydroxybutyryl-CoA epimerase: P0L94_16585.
Step 12: 3-Oxododecanoyl-CoA <=> Decanoyl-CoA + Acetyl-CoA. Decanoyl-CoA + Acetyl-CoA <=> CoA + 3-Oxododecanoyl-CoA (R04742, EC 2.3.1.16). Catalysed by acetyl-CoA acyltransferase: P0L94_04910, P0L94_12110.
Step 13: Decanoyl-CoA <=> trans-Dec-2-enoyl-CoA. Decanoyl-CoA + FAD <=> trans-Dec-2-enoyl-CoA + FADH2 (R04754, EC 1.3.3.6, 1.3.8.7, 1.3.8.8). Catalysed by acyl-CoA oxidase: P0L94_15150; acyl-CoA dehydrogenase: P0L94_15045, P0L94_16570; long-chain-acyl-CoA dehydrogenase: P0L94_16575.
Step 14: trans-Dec-2-enoyl-CoA <=> (S)-Hydroxydecanoyl-CoA. (S)-Hydroxydecanoyl-CoA <=> trans-Dec-2-enoyl-CoA + H2O (R04744, EC 4.2.1.17). Catalysed by enoyl-CoA hydratase: P0L94_12075; 3-hydroxyacyl-CoA dehydrogenase / enoyl-CoA hydratase / 3-hydroxybutyryl-CoA epimerase: P0L94_16585.
Step 15: (S)-Hydroxydecanoyl-CoA <=> 3-Oxodecanoyl-CoA. Reaction R04743. No gene is listed for this step.
Step 16: 3-Oxodecanoyl-CoA <=> Octanoyl-CoA + Acetyl-CoA. Octanoyl-CoA + Acetyl-CoA <=> CoA + 3-Oxodecanoyl-CoA (R03778, EC 2.3.1.16). Catalysed by acetyl-CoA acyltransferase: P0L94_04910, P0L94_12110.
Step 17: Octanoyl-CoA <=> trans-Oct-2-enoyl-CoA. Octanoyl-CoA + FAD <=> trans-Oct-2-enoyl-CoA + FADH2 (R03777, EC 1.3.3.6, 1.3.8.7, 1.3.8.8). Catalysed by acyl-CoA oxidase: P0L94_15150; acyl-CoA dehydrogenase: P0L94_15045, P0L94_16570; long-chain-acyl-CoA dehydrogenase: P0L94_16575.
Step 18: trans-Oct-2-enoyl-CoA <=> (S)-3-Hydroxyoctanoyl-CoA. (S)-3-Hydroxyoctanoyl-CoA <=> trans-Oct-2-enoyl-CoA + H2O (R04746, EC 4.2.1.17). Catalysed by enoyl-CoA hydratase: P0L94_12075; 3-hydroxyacyl-CoA dehydrogenase / enoyl-CoA hydratase / 3-hydroxybutyryl-CoA epimerase: P0L94_16585.
Step 19: (S)-3-Hydroxyoctanoyl-CoA <=> 3-Oxooctanoyl-CoA. (S)-3-Hydroxyoctanoyl-CoA + NAD+ <=> 3-Oxooctanoyl-CoA + NADH + H+ (R04745, EC 1.1.1.35). Catalysed by 3-hydroxyacyl-CoA dehydrogenase / enoyl-CoA hydratase / 3-hydroxybutyryl-CoA epimerase: P0L94_16585.
Step 20: 3-Oxooctanoyl-CoA <=> Hexanoyl-CoA + Acetyl-CoA. Hexanoyl-CoA + Acetyl-CoA <=> CoA + 3-Oxooctanoyl-CoA (R04747, EC 2.3.1.16). Catalysed by acetyl-CoA acyltransferase: P0L94_04910, P0L94_12110.
Step 21: Hexanoyl-CoA <=> trans-Hex-2-enoyl-CoA. Hexanoyl-CoA + FAD <=> trans-Hex-2-enoyl-CoA + FADH2 (R04751, EC 1.3.3.6, 1.3.8.7, 1.3.8.8). Catalysed by acyl-CoA oxidase: P0L94_15150; acyl-CoA dehydrogenase: P0L94_15045, P0L94_16570; long-chain-acyl-CoA dehydrogenase: P0L94_16575.
Step 22: trans-Hex-2-enoyl-CoA <=> (S)-Hydroxyhexanoyl-CoA. (S)-Hydroxyhexanoyl-CoA <=> trans-Hex-2-enoyl-CoA + H2O (R04749, EC 4.2.1.17). Catalysed by enoyl-CoA hydratase: P0L94_12075; 3-hydroxyacyl-CoA dehydrogenase / enoyl-CoA hydratase / 3-hydroxybutyryl-CoA epimerase: P0L94_16585.
Step 23: (S)-Hydroxyhexanoyl-CoA <=> 3-Oxohexanoyl-CoA. (S)-Hydroxyhexanoyl-CoA + NAD+ <=> 3-Oxohexanoyl-CoA + NADH + H+ (R04748, EC 1.1.1.35). Catalysed by 3-hydroxyacyl-CoA dehydrogenase / enoyl-CoA hydratase / 3-hydroxybutyryl-CoA epimerase: P0L94_16585.
Step 24: 3-Oxohexanoyl-CoA <=> Butanoyl-CoA + Acetyl-CoA. Acetyl-CoA + Butanoyl-CoA <=> CoA + 3-Oxohexanoyl-CoA (R01177, EC 2.3.1.16, 2.3.1.9). Catalysed by acetyl-CoA C-acetyltransferase: P0L94_03505, P0L94_16580; acetyl-CoA acyltransferase: P0L94_04910, P0L94_12110.
Step 25: Butanoyl-CoA <=> Crotonoyl-CoA. Butanoyl-CoA + FAD <=> FADH2 + Crotonoyl-CoA (R01175, EC 1.3.3.6, 1.3.8.7). Catalysed by acyl-CoA oxidase: P0L94_15150; acyl-CoA dehydrogenase: P0L94_15045, P0L94_16570.
Step 26: Crotonoyl-CoA <=> (S)-3-Hydroxybutanoyl-CoA. (S)-3-Hydroxybutanoyl-CoA <=> Crotonoyl-CoA + H2O (R03026, EC 4.2.1.17). Catalysed by enoyl-CoA hydratase: P0L94_12075; 3-hydroxyacyl-CoA dehydrogenase / enoyl-CoA hydratase / 3-hydroxybutyryl-CoA epimerase: P0L94_16585.
Step 27: (S)-3-Hydroxybutanoyl-CoA <=> Acetoacetyl-CoA. (S)-3-Hydroxybutanoyl-CoA + NAD+ <=> Acetoacetyl-CoA + NADH + H+ (R01975, EC 1.1.1.35). Catalysed by 3-hydroxyacyl-CoA dehydrogenase / enoyl-CoA hydratase / 3-hydroxybutyryl-CoA epimerase: P0L94_16585.
Step 28: Acetoacetyl-CoA <=> Acetyl-CoA. 2 Acetyl-CoA <=> CoA + Acetoacetyl-CoA (R00238, EC 2.3.1.16, 2.3.1.9). Catalysed by acetyl-CoA C-acetyltransferase: P0L94_03505, P0L94_16580; acetyl-CoA acyltransferase: P0L94_04910, P0L94_12110.

Reaction sequence 2:
Step 1: Acetyl-CoA + Oxaloacetate <=> Citrate. Citrate + CoA <=> Acetyl-CoA + H2O + Oxaloacetate (R00351, EC 2.3.3.1, 2.3.3.5). Catalysed by citrate synthase: P0L94_02910; 2-methylcitrate synthase: P0L94_12120.
Step 2: Citrate <=> Isocitrate. Citrate <=> cis-Aconitate + H2O (R01325, EC 4.2.1.3). Catalysed by aconitate hydratase A / 2-methylisocitrate dehydratase: P0L94_04895. Then: Isocitrate <=> cis-Aconitate + H2O (R01900, EC 4.2.1.3). Catalysed by aconitate hydratase A / 2-methylisocitrate dehydratase: P0L94_04895. Alternatively: Citrate <=> Isocitrate (R01324, EC 4.2.1.3). Catalysed by aconitate hydratase A / 2-methylisocitrate dehydratase: P0L94_04895.
Step 3: Isocitrate <=> 2-Oxoglutarate. Isocitrate + NADP+ <=> Oxalosuccinate + NADPH + H+ (R01899, EC 1.1.1.42). Catalysed by isocitrate dehydrogenase: P0L94_09630. Then: Oxalosuccinate <=> 2-Oxoglutarate + CO2 (R00268, EC 1.1.1.42). Catalysed by isocitrate dehydrogenase: P0L94_09630. Alternatively: Isocitrate + NADP+ <=> 2-Oxoglutarate + CO2 + NADPH + H+ (R00267, EC 1.1.1.42). Catalysed by isocitrate dehydrogenase: P0L94_09630.
Step 4: 2-Oxoglutarate + Enzyme N6-(lipoyl)lysine => [Dihydrolipoyllysine-residue succinyltransferase] S-succinyldihydrolipoyllysine. 2-Oxoglutarate + Thiamin diphosphate <=> 3-Carboxy-1-hydroxypropyl-ThPP + CO2 (R00621, EC 1.2.4.2). Catalysed by multifunctional 2-oxoglutarate metabolism enzyme: P0L94_08655. Then: 3-Carboxy-1-hydroxypropyl-ThPP + Enzyme N6-(lipoyl)lysine <=> [Dihydrolipoyllysine-residue succinyltransferase] S-succinyldihydrolipoyllysine + Thiamin diphosphate (R03316, EC 1.2.4.2). Catalysed by multifunctional 2-oxoglutarate metabolism enzyme: P0L94_08655. Alternatively: 2-Oxoglutarate + Enzyme N6-(lipoyl)lysine <=> [Dihydrolipoyllysine-residue succinyltransferase] S-succinyldihydrolipoyllysine + CO2 (R01700, EC 1.2.4.2). Catalysed by multifunctional 2-oxoglutarate metabolism enzyme: P0L94_08655.
Step 5: [Dihydrolipoyllysine-residue succinyltransferase] S-succinyldihydrolipoyllysine => Succinyl-CoA + Enzyme N6-(dihydrolipoyl)lysine. Succinyl-CoA + Enzyme N6-(dihydrolipoyl)lysine <=> CoA + [Dihydrolipoyllysine-residue succinyltransferase] S-succinyldihydrolipoyllysine (R02570, EC 2.3.1.61). Catalysed by multifunctional 2-oxoglutarate metabolism enzyme: P0L94_08655.
Step 6: Enzyme N6-(dihydrolipoyl)lysine <=> Enzyme N6-(lipoyl)lysine. Enzyme N6-(dihydrolipoyl)lysine + NAD+ <=> Enzyme N6-(lipoyl)lysine + NADH + H+ (R07618, EC 1.8.1.4). Catalysed by dihydrolipoyl dehydrogenase: lpdA (P0L94_04805), lpdA (P0L94_06330).
Step 7: Succinyl-CoA <=> Succinate. ATP + Succinate + CoA <=> ADP + Orthophosphate + Succinyl-CoA (R00405, EC 6.2.1.5). Catalysed by succinyl-CoA synthetase alpha subunit: sucD (P0L94_09715); succinyl-CoA synthetase beta subunit: sucC (P0L94_09720).
Step 8: Succinate <=> Fumarate. Quinone + Succinate <=> Hydroquinone + Fumarate (R02164, EC 1.3.5.1). Catalysed by succinate dehydrogenase flavoprotein subunit: sdhA (P0L94_09265); succinate dehydrogenase iron-sulfur subunit: P0L94_09270; succinate dehydrogenase cytochrome b subunit: sdhC (P0L94_09255); succinate dehydrogenase membrane anchor subunit: P0L94_09260.
Step 9: Fumarate <=> (S)-Malate. (S)-Malate <=> Fumarate + H2O (R01082, EC 4.2.1.2). Catalysed by fumarate hydratase, class II: P0L94_02580.
Step 10: (S)-Malate <=> Oxaloacetate. (S)-Malate + NAD+ <=> Oxaloacetate + NADH + H+ (R00342, EC 1.1.1.37). Catalysed by malate dehydrogenase: P0L94_15180. Alternatively: (S)-Malate + Quinone <=> Oxaloacetate + Hydroquinone (R00361, EC 1.1.5.4). Catalysed by malate dehydrogenase (quinone): mqo (P0L94_01265).

Reaction sequence 3:
Step 1: beta-D-Glucose 6-phosphate <=> D-Glucono-1,5-lactone 6-phosphate. beta-D-Glucose 6-phosphate + NADP+ <=> D-Glucono-1,5-lactone 6-phosphate + NADPH + H+ (R02736, EC 1.1.1.363, 1.1.1.49). Catalysed by glucose-6-phosphate 1-dehydrogenase: zwf (P0L94_05825), P0L94_13380. Alternatively: beta-D-Glucose 6-phosphate + NAD+ <=> D-Glucono-1,5-lactone 6-phosphate + NADH + H+ (R10907, EC 1.1.1.363). Catalysed by glucose-6-phosphate 1-dehydrogenase: zwf, P0L94_13380.
Step 2: D-Glucono-1,5-lactone 6-phosphate <=> 6-Phospho-D-gluconate. D-Glucono-1,5-lactone 6-phosphate + H2O <=> 6-Phospho-D-gluconate (R02035, EC 3.1.1.31). Catalysed by 6-phosphogluconolactonase: pgl (P0L94_05835); 6-phosphogluconolactonase: P0L94_04690.
Step 3: 6-Phospho-D-gluconate <=> D-Ribulose 5-phosphate. 6-Phospho-D-gluconate + NADP+ <=> D-Ribulose 5-phosphate + CO2 + NADPH + H+ (R01528, EC 1.1.1.44). Catalysed by 6-phosphogluconate dehydrogenase: gndA (P0L94_02335). Alternatively: 6-Phospho-D-gluconate + NAD+ <=> D-Ribulose 5-phosphate + CO2 + NADH + H+ (R10221, EC 1.1.1.343). Catalysed by 6-phosphogluconate dehydrogenase: gndA.
Step 4: D-Ribulose 5-phosphate <=> D-Xylulose 5-phosphate (R01529, EC 5.1.3.1). Catalysed by ribulose-phosphate 3-epimerase: rpe (P0L94_05260).
Step 5: From the product of step 3: D-Ribulose 5-phosphate <=> D-Ribose 5-phosphate. D-Ribose 5-phosphate <=> D-Ribulose 5-phosphate (R01056, EC 5.3.1.6). Catalysed by ribose 5-phosphate isomerase B: P0L94_04200, P0L94_11555, P0L94_12700.
Step 6: D-Ribose 5-phosphate + D-Xylulose 5-phosphate <=> Sedoheptulose 7-phosphate + D-Glyceraldehyde 3-phosphate. Sedoheptulose 7-phosphate + D-Glyceraldehyde 3-phosphate <=> D-Ribose 5-phosphate + D-Xylulose 5-phosphate (R01641, EC 2.2.1.1). Catalysed by transketolase: tkt (P0L94_05810), P0L94_12915, P0L94_12920, P0L94_16315, P0L94_16320.
Step 7: Sedoheptulose 7-phosphate + D-Glyceraldehyde 3-phosphate <=> D-Erythrose 4-phosphate + D-Fructose 6-phosphate (R08575, EC 2.2.1.2). Catalysed by transaldolase: tal (P0L94_05815), P0L94_18090.
Step 8: D-Erythrose 4-phosphate + D-Xylulose 5-phosphate <=> D-Fructose 6-phosphate + D-Glyceraldehyde 3-phosphate. D-Fructose 6-phosphate + D-Glyceraldehyde 3-phosphate <=> D-Erythrose 4-phosphate + D-Xylulose 5-phosphate (R01067, EC 2.2.1.1). Catalysed by transketolase: tkt, P0L94_12915, P0L94_12920, P0L94_16315, P0L94_16320.
Step 9: D-Fructose 6-phosphate <=> alpha-D-Glucose 6-phosphate. alpha-D-Glucose 6-phosphate <=> D-Fructose 6-phosphate (R13199, EC 5.3.1.9). Catalysed by glucose-6-phosphate isomerase: P0L94_05820, pgi (P0L94_15240).
Step 10: alpha-D-Glucose 6-phosphate <=> beta-D-Glucose 6-phosphate (R02739, EC 5.3.1.9). Catalysed by glucose-6-phosphate isomerase: P0L94_05820, pgi.

Reaction sequence 4:
Step 1: Pyruvate <=> (S)-2-Acetolactate. (S)-2-Acetolactate + CO2 <=> 2 Pyruvate (R00226, EC 2.2.1.6). Catalysed by acetolactate synthase I/II/III large subunit: P0L94_03530, P0L94_09530; acetolactate synthase I/III small subunit: ilvN (P0L94_03535).
Step 2: (S)-2-Acetolactate <=> 3-Hydroxy-3-methyl-2-oxobutanoic acid (R05071, EC 1.1.1.86). Catalysed by ketol-acid reductoisomerase: ilvC (P0L94_03540).
Step 3: 3-Hydroxy-3-methyl-2-oxobutanoic acid => (R)-2,3-Dihydroxy-3-methylbutanoate. (R)-2,3-Dihydroxy-3-methylbutanoate + NADP+ <=> 3-Hydroxy-3-methyl-2-oxobutanoic acid + NADPH + H+ (R04440, EC 1.1.1.86). Catalysed by ketol-acid reductoisomerase: ilvC.
  Alternative to steps 2-3: (S)-2-Acetolactate => (R)-2,3-Dihydroxy-3-methylbutanoate. (R)-2,3-Dihydroxy-3-methylbutanoate + NADP+ <=> (S)-2-Acetolactate + NADPH + H+ (R04439, EC 1.1.1.86). Catalysed by ketol-acid reductoisomerase: ilvC.
Step 4: (R)-2,3-Dihydroxy-3-methylbutanoate <=> 3-Methyl-2-oxobutanoic acid. (R)-2,3-Dihydroxy-3-methylbutanoate <=> 3-Methyl-2-oxobutanoic acid + H2O (R04441, EC 4.2.1.9). Catalysed by dihydroxy-acid dehydratase: ilvD (P0L94_03525).
Step 5: 3-Methyl-2-oxobutanoic acid <=> L-Valine. L-Valine + 2-Oxoglutarate <=> 3-Methyl-2-oxobutanoic acid + L-Glutamate (R01214, EC 2.6.1.42). Catalysed by branched-chain amino acid aminotransferase: P0L94_03630.
Step 6: New starting compound: 2-Oxobutanoate <=> (S)-2-Aceto-2-hydroxybutanoate. Pyruvate + 2-Oxobutanoate <=> (S)-2-Aceto-2-hydroxybutanoate + CO2 (R08648, EC 2.2.1.6). Catalysed by acetolactate synthase I/II/III large subunit: P0L94_03530, P0L94_09530; acetolactate synthase I/III small subunit: ilvN.
Step 7: (S)-2-Aceto-2-hydroxybutanoate <=> (R)-3-Hydroxy-3-methyl-2-oxopentanoate (R05069, EC 1.1.1.86). Catalysed by ketol-acid reductoisomerase: ilvC.
Step 8: (R)-3-Hydroxy-3-methyl-2-oxopentanoate => (R)-2,3-Dihydroxy-3-methylpentanoate. (R)-2,3-Dihydroxy-3-methylpentanoate + NADP+ <=> (R)-3-Hydroxy-3-methyl-2-oxopentanoate + NADPH + H+ (R05068, EC 1.1.1.86). Catalysed by ketol-acid reductoisomerase: ilvC.
Step 9: (R)-2,3-Dihydroxy-3-methylpentanoate <=> (S)-3-Methyl-2-oxopentanoic acid. (R)-2,3-Dihydroxy-3-methylpentanoate <=> (S)-3-Methyl-2-oxopentanoic acid + H2O (R05070, EC 4.2.1.9). Catalysed by dihydroxy-acid dehydratase: ilvD.
Step 10: (S)-3-Methyl-2-oxopentanoic acid <=> L-Isoleucine. L-Isoleucine + 2-Oxoglutarate <=> (S)-3-Methyl-2-oxopentanoic acid + L-Glutamate (R02199, EC 2.6.1.42). Catalysed by branched-chain amino acid aminotransferase: P0L94_03630.

Reaction sequence 5:
Step 1: 5-Phospho-alpha-D-ribose 1-diphosphate + L-Glutamine <=> 5-Phosphoribosylamine. 5-Phosphoribosylamine + Diphosphate + L-Glutamate <=> L-Glutamine + 5-Phospho-alpha-D-ribose 1-diphosphate + H2O (R01072, EC 2.4.2.14). Catalysed by amidophosphoribosyltransferase: purF (P0L94_14940).
Step 2: 5-Phosphoribosylamine <=> 5'-Phosphoribosylglycinamide. ATP + 5-Phosphoribosylamine + Glycine <=> ADP + Orthophosphate + 5'-Phosphoribosylglycinamide (R04144, EC 6.3.4.13). Catalysed by phosphoribosylamine---glycine ligase: purD (P0L94_14910).
Step 3: 5'-Phosphoribosylglycinamide <=> 5'-Phosphoribosyl-N-formylglycinamide. 10-Formyltetrahydrofolate + 5'-Phosphoribosylglycinamide <=> Tetrahydrofolate + 5'-Phosphoribosyl-N-formylglycinamide (R04325, EC 2.1.2.2). Catalysed by phosphoribosylglycinamide formyltransferase 1: purN (P0L94_09695).
Step 4: 5'-Phosphoribosyl-N-formylglycinamide <=> 2-(Formamido)-N1-(5'-phosphoribosyl)acetamidine. ATP + 5'-Phosphoribosyl-N-formylglycinamide + L-Glutamine + H2O <=> ADP + Orthophosphate + 2-(Formamido)-N1-(5'-phosphoribosyl)acetamidine + L-Glutamate (R04463, EC 6.3.5.3). Catalysed by phosphoribosylformylglycinamidine synthase subunit PurS: purS (P0L94_14855); phosphoribosylformylglycinamidine synthase subunit PurQ / glutaminase: purQ (P0L94_14850); phosphoribosylformylglycinamidine synthase subunit PurL: purL (P0L94_14470).
Step 5: 2-(Formamido)-N1-(5'-phosphoribosyl)acetamidine <=> Aminoimidazole ribotide. ATP + 2-(Formamido)-N1-(5'-phosphoribosyl)acetamidine <=> ADP + Orthophosphate + Aminoimidazole ribotide (R04208, EC 6.3.3.1). Catalysed by phosphoribosylformylglycinamidine cyclo-ligase: purM (P0L94_14935).
Step 6: Aminoimidazole ribotide <=> 5-Carboxyamino-1-(5-phospho-D-ribosyl)imidazole. ATP + Aminoimidazole ribotide + HCO3- <=> ADP + Orthophosphate + 5-Carboxyamino-1-(5-phospho-D-ribosyl)imidazole (R07404, EC 6.3.4.18). Catalysed by 5-(carboxyamino)imidazole ribonucleotide synthase: P0L94_09075.
Step 7: 5-Carboxyamino-1-(5-phospho-D-ribosyl)imidazole <=> 1-(5-Phospho-D-ribosyl)-5-amino-4-imidazolecarboxylate (R07405, EC 5.4.99.18). Catalysed by 5-(carboxyamino)imidazole ribonucleotide mutase: purE (P0L94_09070).
Step 8: 1-(5-Phospho-D-ribosyl)-5-amino-4-imidazolecarboxylate <=> 1-(5'-Phosphoribosyl)-5-amino-4-(N-succinocarboxamide)-imidazole. ATP + 1-(5-Phospho-D-ribosyl)-5-amino-4-imidazolecarboxylate + L-Aspartate <=> ADP + Orthophosphate + 1-(5'-Phosphoribosyl)-5-amino-4-(N-succinocarboxamide)-imidazole (R04591, EC 6.3.2.6). Catalysed by phosphoribosylaminoimidazole-succinocarboxamide synthase: P0L94_14905.
Step 9: 1-(5'-Phosphoribosyl)-5-amino-4-(N-succinocarboxamide)-imidazole <=> 1-(5'-Phosphoribosyl)-5-amino-4-imidazolecarboxamide. 1-(5'-Phosphoribosyl)-5-amino-4-(N-succinocarboxamide)-imidazole <=> Fumarate + 1-(5'-Phosphoribosyl)-5-amino-4-imidazolecarboxamide (R04559, EC 4.3.2.2). Catalysed by adenylosuccinate lyase: purB (P0L94_13770).
Step 10: 1-(5'-Phosphoribosyl)-5-amino-4-imidazolecarboxamide <=> 1-(5'-Phosphoribosyl)-5-formamido-4-imidazolecarboxamide. 10-Formyltetrahydrofolate + 1-(5'-Phosphoribosyl)-5-amino-4-imidazolecarboxamide <=> Tetrahydrofolate + 1-(5'-Phosphoribosyl)-5-formamido-4-imidazolecarboxamide (R04560, EC 2.1.2.3). Catalysed by phosphoribosylaminoimidazolecarboxamide formyltransferase / IMP cyclohydrolase: purH (P0L94_09690).
Step 11: 1-(5'-Phosphoribosyl)-5-formamido-4-imidazolecarboxamide <=> IMP. IMP + H2O <=> 1-(5'-Phosphoribosyl)-5-formamido-4-imidazolecarboxamide (R01127, EC 3.5.4.10). Catalysed by phosphoribosylaminoimidazolecarboxamide formyltransferase / IMP cyclohydrolase: purH.

Reaction sequence 6:
Step 1: alpha-D-Glucose <=> alpha-D-Glucose 6-phosphate. ATP + alpha-D-Glucose <=> ADP + alpha-D-Glucose 6-phosphate (R01786, EC 2.7.1.2). Catalysed by glucokinase: P0L94_06265, P0L94_08260, P0L94_09600. Alternatively: Polyphosphate + alpha-D-Glucose <=> Polyphosphate + alpha-D-Glucose 6-phosphate (R02189, EC 2.7.1.63). Catalysed by polyphosphate glucokinase: P0L94_04760.
Step 2: alpha-D-Glucose 6-phosphate <=> D-Fructose 6-phosphate. Reaction R13199 (P0L94_05820, pgi), as in step 9 of reaction sequence 3.
Step 3: D-Fructose 6-phosphate <=> D-Fructose 1,6-bisphosphate. ATP + D-Fructose 6-phosphate <=> ADP + D-Fructose 1,6-bisphosphate (R00756, EC 2.7.1.11). Catalysed by ATP-dependent phosphofructokinase / diphosphate-dependent phosphofructokinase: P0L94_07445.
Step 4: D-Fructose 1,6-bisphosphate <=> Glycerone phosphate + D-Glyceraldehyde 3-phosphate (R01068, EC 4.1.2.13). Catalysed by fructose-bisphosphate aldolase, class II: fbaA (P0L94_02640); fructose-bisphosphate aldolase, class I: P0L94_10080.
Step 5: Glycerone phosphate <=> D-Glyceraldehyde 3-phosphate. D-Glyceraldehyde 3-phosphate <=> Glycerone phosphate (R01015, EC 5.3.1.1). Catalysed by triosephosphate isomerase (TIM): tpiA (P0L94_05850), P0L94_11560.
Step 6: D-Glyceraldehyde 3-phosphate <=> 3-Phospho-D-glyceroyl phosphate. D-Glyceraldehyde 3-phosphate + Orthophosphate + NAD+ <=> 3-Phospho-D-glyceroyl phosphate + NADH + H+ (R01061, EC 1.2.1.12). Catalysed by glyceraldehyde 3-phosphate dehydrogenase (phosphorylating): gap (P0L94_05860).
Step 7: 3-Phospho-D-glyceroyl phosphate <=> 3-Phospho-D-glycerate. ATP + 3-Phospho-D-glycerate <=> ADP + 3-Phospho-D-glyceroyl phosphate (R01512, EC 2.7.2.3). Catalysed by phosphoglycerate kinase: P0L94_05855.
Step 8: 3-Phospho-D-glycerate <=> 2-Phospho-D-glycerate. 2-Phospho-D-glycerate <=> 3-Phospho-D-glycerate (R01518, EC 5.4.2.11). Catalysed by 2,3-bisphosphoglycerate-dependent phosphoglycerate mutase: P0L94_01545.
Step 9: 2-Phospho-D-glycerate <=> Phosphoenolpyruvate. 2-Phospho-D-glycerate <=> Phosphoenolpyruvate + H2O (R00658, EC 4.2.1.11). Catalysed by enolase 1/2/3: eno (P0L94_02455).
Step 10: Phosphoenolpyruvate <=> Pyruvate. ATP + Pyruvate <=> ADP + Phosphoenolpyruvate (R00200, EC 2.7.1.40). Catalysed by pyruvate kinase: pyk (P0L94_03885), pyk (P0L94_05325).

Reaction sequence 7:
Step 1: 5-Phospho-alpha-D-ribose 1-diphosphate <=> 1-(5-Phospho-D-ribosyl)-ATP. 1-(5-Phospho-D-ribosyl)-ATP + Diphosphate <=> ATP + 5-Phospho-alpha-D-ribose 1-diphosphate (R01071, EC 2.4.2.17). Catalysed by ATP phosphoribosyltransferase: hisG (P0L94_05270).
Step 2: 1-(5-Phospho-D-ribosyl)-ATP <=> Phosphoribosyl-AMP. 1-(5-Phospho-D-ribosyl)-ATP + H2O <=> Phosphoribosyl-AMP + Diphosphate (R04035, EC 3.6.1.31). Catalysed by phosphoribosyl-ATP pyrophosphohydrolase: P0L94_05265.
Step 3: Phosphoribosyl-AMP <=> 5-(5-Phospho-D-ribosylaminoformimino)-1-(5-phosphoribosyl)-imidazole-4-carboxamide. Phosphoribosyl-AMP + H2O <=> 5-(5-Phospho-D-ribosylaminoformimino)-1-(5-phosphoribosyl)-imidazole-4-carboxamide (R04037, EC 3.5.4.19). Catalysed by phosphoribosyl-AMP cyclohydrolase: hisI (P0L94_05280).
Step 4: 5-(5-Phospho-D-ribosylaminoformimino)-1-(5-phosphoribosyl)-imidazole-4-carboxamide <=> N-(5'-Phospho-D-1'-ribulosylformimino)-5-amino-1-(5''-phospho-D-ribosyl)-4-imidazolecarboxamide (R04640, EC 5.3.1.16). Catalysed by phosphoribosyl isomerase A: priA (P0L94_06925).
Step 5: N-(5'-Phospho-D-1'-ribulosylformimino)-5-amino-1-(5''-phospho-D-ribosyl)-4-imidazolecarboxamide <=> D-erythro-1-(Imidazol-4-yl)glycerol 3-phosphate. N-(5'-Phospho-D-1'-ribulosylformimino)-5-amino-1-(5''-phospho-D-ribosyl)-4-imidazolecarboxamide + L-Glutamine <=> D-erythro-1-(Imidazol-4-yl)glycerol 3-phosphate + 1-(5'-Phosphoribosyl)-5-amino-4-imidazolecarboxamide + L-Glutamate (R04558, EC 4.3.2.10). Catalysed by imidazole glycerol-phosphate synthase subunit HisF: hisF (P0L94_05275); imidazole glycerol-phosphate synthase subunit HisH: hisH (P0L94_06930).
Step 6: D-erythro-1-(Imidazol-4-yl)glycerol 3-phosphate <=> 3-(Imidazol-4-yl)-2-oxopropyl phosphate. D-erythro-1-(Imidazol-4-yl)glycerol 3-phosphate <=> 3-(Imidazol-4-yl)-2-oxopropyl phosphate + H2O (R03457, EC 4.2.1.19). Catalysed by imidazoleglycerol-phosphate dehydratase: hisB (P0L94_06935).
Step 7: 3-(Imidazol-4-yl)-2-oxopropyl phosphate <=> L-Histidinol phosphate. L-Histidinol phosphate + 2-Oxoglutarate <=> 3-(Imidazol-4-yl)-2-oxopropyl phosphate + L-Glutamate (R03243, EC 2.6.1.9). Catalysed by histidinol-phosphate aminotransferase: P0L94_06940, P0L94_13745.
Step 8: L-Histidinol phosphate <=> L-Histidinol. L-Histidinol phosphate + H2O <=> L-Histidinol + Orthophosphate (R03013, EC 3.1.3.15). Catalysed by histidinol-phosphatase: P0L94_03435.
Step 9: L-Histidinol <=> L-Histidinal. L-Histidinol + NAD+ <=> L-Histidinal + NADH + H+ (R03012, EC 1.1.1.23). Catalysed by histidinol dehydrogenase: hisD (P0L94_06115).
Step 10: L-Histidinal <=> L-Histidine. L-Histidinal + H2O + NAD+ <=> L-Histidine + NADH + H+ (R01163, EC 1.1.1.23). Catalysed by histidinol dehydrogenase: hisD.

Reaction sequence 8:
Step 1: L-Aspartate <=> 4-Phospho-L-aspartate. ATP + L-Aspartate <=> ADP + 4-Phospho-L-aspartate (R00480, EC 2.7.2.4). Catalysed by aspartate kinase: P0L94_01255.
Step 2: 4-Phospho-L-aspartate <=> L-Aspartate 4-semialdehyde. L-Aspartate 4-semialdehyde + Orthophosphate + NADP+ <=> 4-Phospho-L-aspartate + NADPH + H+ (R02291, EC 1.2.1.11). Catalysed by aspartate-semialdehyde dehydrogenase: P0L94_01260.
Step 3: L-Aspartate 4-semialdehyde <=> (2S,4S)-4-Hydroxy-2,3,4,5-tetrahydrodipicolinate. L-Aspartate 4-semialdehyde + Pyruvate <=> (2S,4S)-4-Hydroxy-2,3,4,5-tetrahydrodipicolinate + H2O (R10147, EC 4.3.3.7). Catalysed by 4-hydroxy-tetrahydrodipicolinate synthase: dapA (P0L94_07050), P0L94_08310.
Step 4: (2S,4S)-4-Hydroxy-2,3,4,5-tetrahydrodipicolinate <=> 2,3,4,5-Tetrahydrodipicolinate. 2,3,4,5-Tetrahydrodipicolinate + NAD+ + H2O <=> (2S,4S)-4-Hydroxy-2,3,4,5-tetrahydrodipicolinate + NADH + H+ (R04198, EC 1.17.1.8). Catalysed by 4-hydroxy-tetrahydrodipicolinate reductase: dapB (P0L94_07280). Alternatively: 2,3,4,5-Tetrahydrodipicolinate + NADP+ + H2O <=> (2S,4S)-4-Hydroxy-2,3,4,5-tetrahydrodipicolinate + NADPH + H+ (R04199, EC 1.17.1.8). Catalysed by 4-hydroxy-tetrahydrodipicolinate reductase: dapB.
Step 5: 2,3,4,5-Tetrahydrodipicolinate <=> N-Succinyl-2-L-amino-6-oxoheptanedioate. Succinyl-CoA + 2,3,4,5-Tetrahydrodipicolinate + H2O <=> CoA + N-Succinyl-2-L-amino-6-oxoheptanedioate (R04365, EC 2.3.1.117). Catalysed by 2,3,4,5-tetrahydropyridine-2,6-dicarboxylate N-succinyltransferase: dapD (P0L94_02920).
Step 6: N-Succinyl-2-L-amino-6-oxoheptanedioate <=> N-Succinyl-LL-2,6-diaminoheptanedioate. N-Succinyl-LL-2,6-diaminoheptanedioate + 2-Oxoglutarate <=> N-Succinyl-2-L-amino-6-oxoheptanedioate + L-Glutamate (R04475, EC 2.6.1.17). Catalysed by acetylornithine/N-succinyldiaminopimelate aminotransferase: P0L94_06805; N-succinyldiaminopimelate aminotransferase: P0L94_03135.
Step 7: N-Succinyl-LL-2,6-diaminoheptanedioate <=> LL-2,6-Diaminoheptanedioate. N-Succinyl-LL-2,6-diaminoheptanedioate + H2O <=> Succinate + LL-2,6-Diaminoheptanedioate (R02734, EC 3.5.1.18). Catalysed by succinyl-diaminopimelate desuccinylase: dapE (P0L94_02925).
Step 8: LL-2,6-Diaminoheptanedioate <=> meso-2,6-Diaminoheptanedioate (R02735, EC 5.1.1.7). Catalysed by diaminopimelate epimerase: dapF (P0L94_06975).
Step 9: meso-2,6-Diaminoheptanedioate <=> L-Lysine. meso-2,6-Diaminoheptanedioate <=> L-Lysine + CO2 (R00451, EC 4.1.1.20). Catalysed by diaminopimelate decarboxylase: lysA (P0L94_07805).

Reaction sequence 9:
Step 1: Oxaloacetate <=> Phosphoenolpyruvate. GTP + Oxaloacetate <=> GDP + Phosphoenolpyruvate + CO2 (R00431, EC 4.1.1.32). Catalysed by phosphoenolpyruvate carboxykinase (GTP): P0L94_09385, P0L94_15345. Alternatively: ITP + Oxaloacetate <=> IDP + Phosphoenolpyruvate + CO2 (R00726, EC 4.1.1.32). Catalysed by phosphoenolpyruvate carboxykinase (GTP): P0L94_09385, P0L94_15345.
Step 2: Phosphoenolpyruvate <=> 2-Phospho-D-glycerate. Reaction R00658 (eno), as in step 9 of reaction sequence 6.
Step 3: 2-Phospho-D-glycerate <=> 3-Phospho-D-glycerate. Reaction R01518 (P0L94_01545), as in step 8 of reaction sequence 6.

Name of this pathway: Metabolic pathways - Microbacter sp. GSS18
KEGG pathway mica01100
Class: Pathway map
